Bacteroides sp. 1_1_14 (cgj-tang/MAMBO_MCMC_run): Glycolysis / Gluconeogenesis
Organism: Bacteroides sp.
18 reactions and 32 genes.
The model file names no subsystems; reactions are grouped by the subsystem or pathway that their identifiers have in BiGG, VMH, KEGG or MetaCyc, so a group may be only a fragment of its pathway.

1. enolase, EC 4.2.1.11
   D-Glycerate 2-phosphate <-> H2O + Phosphoenolpyruvate  (cytosol)
   Genes: 469585.3.peg.1279 [g279]

2. pyruvate kinase, EC 3.4.2.1
   ADP + H+ + Phosphoenolpyruvate -> ATP + pyruvate  (cytosol)
   Genes: 0000000.0.peg.2698 [g644]

3. aldose 1-epimerase (glucose), reversible, EC 5.1.3.3
   beta D-glucose <-> D-glucose  (cytosol)
   Genes: 0000000.0.peg.2690 [g322] or 0000000.0.peg.3477 [g323] or 0000000.0.peg.3480 [g324] or 0000000.0.peg.974 [g325] or 0000000.0.peg.990 [g326]

4. hexokinase (D-glucose:ATP), EC 1.1.1.35
   ATP + D-glucose -> ADP + D-Glucose 6-phosphate + H+  (cytosol)
   Genes: 469585.3.peg.1329 [g381] or 469585.3.peg.4787 [g382]

5. glucose-6-phosphate isomerase, EC 5.3.1.9
   D-Glucose 6-phosphate <-> D-Fructose 6-phosphate  (cytosol)
   Genes: 469585.3.peg.706 [g590]

6. beta-D-Glucose 6-phosphate ketol-isomerase, EC 5.3.1.9
   beta-D-glucose 6-phosphate <-> D-Fructose 6-phosphate  (cytosol)
   Genes: 0000000.0.peg.706 [g320]

7. phosphofructokinase, EC 2.7.1.11
   ATP + D-Fructose 6-phosphate -> ADP + D-Fructose 1,6-bisphosphate + H+  (cytosol)
   Genes: 469585.3.peg.1934 [g580] or 469585.3.peg.3977 [g581]

8. fructose-bisphosphate aldolase, EC 4.1.2.13
   D-Fructose 1,6-bisphosphate <-> Dihydroxyacetone phosphate + Glyceraldehyde 3-phosphate  (cytosol)
   Genes: 469585.3.peg.4457 [g286] or 469585.3.peg.4495 [g287]

9. triose-phosphate isomerase, EC 5.3.1.1
   Dihydroxyacetone phosphate <-> Glyceraldehyde 3-phosphate  (cytosol)
   Genes: 469585.3.peg.1701 [g721] or 469585.3.peg.1702 [g722]

10. glyceraldehyde-3-phosphate dehydrogenase, EC 1.2.1.12
   Glyceraldehyde 3-phosphate + NAD+ + phosphate <-> 3-Phospho-D-glyceroyl phosphate + H+ + NADH  (cytosol)
   Genes: 469585.3.peg.108 [g333]

11. phosphoglycerate kinase, EC 2.7.2.3
   3-Phospho-D-glycerate + ATP <-> 3-Phospho-D-glyceroyl phosphate + ADP  (cytosol)
   Genes: 469585.3.peg.4480 [g591]

12. fructose-bisphosphatase, EC 3.1.3.11
   D-Fructose 1,6-bisphosphate + H2O -> D-Fructose 6-phosphate + phosphate  (cytosol)
   Genes: 469585.3.peg.4521 [g290]

13. Pyrophosphate--fructose 6-phosphate 1-phosphotransferase, beta subunit (EC 2.7.1.90)
   D-Fructose 6-phosphate + Diphosphate -> D-Fructose 1,6-bisphosphate + H+ + phosphate  (cytosol)
   Genes: 469585.3.peg.929 [g582]

14. glycine-cleavage complex, EC 1.8.1.4
   Dihydrolipolprotein + NAD+ -> H+ + Lipoylprotein + NADH  (cytosol)
   Genes: 0000000.0.peg.3805 [g340] or (0000000.0.peg.4615 [g337] and 0000000.0.peg.4749 [g339]) or 0000000.0.peg.4749 [g339]

15. ATPD-glucose 6-phosphotransferase, EC 2.7.1.1
   ATP + beta D-glucose -> ADP + beta-D-glucose 6-phosphate + H+  (cytosol)
   Genes: 0000000.0.peg.1329 [g385] or 0000000.0.peg.4768 [g386] or 0000000.0.peg.4787 [g387]

16. phosphoglucomutase, EC 5.4.2.2
   beta D-Glucose 1-phosphate <-> beta-D-glucose 6-phosphate  (cytosol)
   Genes: 0000000.0.peg.703 [g598]

17. pyruvate dehydrogenase (dihydrolipoamide dehydrogenase), EC 1.8.1.4
   dihydrolipoamide + NAD+ -> H+ + lipoamide + NADH  (cytosol)
   Genes: 0000000.0.peg.3334 [g574] or 0000000.0.peg.3805 [g340] or 0000000.0.peg.931 [g50]

18. phosphoglycerate mutase, EC 5.4.2.1
   D-Glycerate 2-phosphate <-> 3-Phospho-D-glycerate  (cytosol)
   Genes: 469585.3.peg.4494 [g595] or 469585.3.peg.4825 [g596]

Genes: 469585.3.peg.1279, 469585.3.peg.4457, 469585.3.peg.4495, 469585.3.peg.4521, 0000000.0.peg.706, 0000000.0.peg.2690, 0000000.0.peg.3477, 0000000.0.peg.3480, 0000000.0.peg.974, 0000000.0.peg.990, 469585.3.peg.108, 0000000.0.peg.3805, 0000000.0.peg.4615, 0000000.0.peg.4749, 469585.3.peg.1329, 469585.3.peg.4787, 0000000.0.peg.1329, 0000000.0.peg.4768, 0000000.0.peg.4787, 0000000.0.peg.3334, 0000000.0.peg.931, 469585.3.peg.1934, 469585.3.peg.3977, 469585.3.peg.929, 469585.3.peg.706, 469585.3.peg.4480, 469585.3.peg.4494, 469585.3.peg.4825, 0000000.0.peg.703, 0000000.0.peg.2698, 469585.3.peg.1701, 469585.3.peg.1702